De Novo Triacylglycerol Biosynthesis TG(i-21:0/10:0/16:0) (SMP0164383)

Organism: Bos taurus
Category: Metabolite Pathway / Metabolic
Propagated by homology from SMP0040713

Description:
A triglyceride (TG, triacylglycerol, TAG, or triacylglyceride) is an ester derived from glycerol and three fatty acids. Triglycerides are the main constituents of body fat in humans and other animals, as well as vegetable fat. They are also present in the blood to enable the bidirectional transference of adipose fat and blood glucose from the liver, and are a major component of human skin oils. (Wikipedia) De novo biosynthesis of triglycerides is also known as the phosphatidic acid pathway, and it is mainly associated with the liver and adipose tissue. All membrane-localized enzymes are coloured dark green in the image. First, dihydroxyacetone phosphate (or glycerone phosphate) from glycolysis is used by the cytosolic enzyme glycerol-3-phosphate dehydrogenase [NAD(+)] to synthesize sn-glycerol 3-phosphate. Second, the mitochondrial outer membrane enzyme glycerol-3-phosphate acyltransferase esterifies an acyl-group to the sn-1 position of sn-glycerol 3-phosphate to form 1-acyl-sn-glycerol 3-phosphate (lysophosphatidic acid or LPA). The next three steps are localized to the endoplasmic reticulum membrane. The enzyme 1-acyl-sn-glycerol-3-phosphate acyltransferase converts LPA into phosphatidic acid (1,2-diacyl-sn-glycerol 3-phosphate) by esterifying an acyl-group to the sn-2 position of the glycerol backbone. Next, magnesium-dependent phosphatidate phosphatase catalyzes the conversion of phosphatidic acid into diacylglycerol. Last, the enzyme diacylglycerol O-acyltransferase synthesizes triacylglycerol from diacylglycerol and a fatty acyl-CoA.

Reactions among these elements:
1. Dihydroxyacetone phosphate + NADH => Glycerol 3-phosphate + NAD; enzyme: Glycerol-3-phosphate dehydrogenase [NAD(+)], cytoplasmic (GPD1)
2. Isoheneicosanoyl-CoA + Glycerol 3-phosphate => Coenzyme A + LysoPA(i-21:0/0:0); enzyme: Glycerol-3-phosphate acyltransferase (GNPAT)
3. LysoPA(i-21:0/0:0) + Decanoyl-CoA => Coenzyme A + PA(i-21:0/10:0); enzyme: 1-Acyl-sn-glycerol-3-phosphate acyltransferase
4. PA(i-21:0/10:0) + Water => DG(i-21:0/10:0/0:0) + Phosphate; enzyme: Phosphatidate phosphatase

Proteins:
Glycerol-3-phosphate dehydrogenase [NAD(+)], cytoplasmic (GPD1, Q5EA88)

Metabolites:
Coenzyme A; Decanoyl-CoA; DG(i-21:0/10:0/0:0); Dihydroxyacetone phosphate; Glycerol 3-phosphate; Hydrogen Ion; Isoheneicosanoyl-CoA; LysoPA(i-21:0/0:0); NAD; NADH; PA(i-21:0/10:0); Phosphate; TG(i-21:0/10:0/16:0); Water

References:
PMID 16305752, PMID 16276094, PMID 11860120, PMID 19393038, PMID 11827942, PMID 12077321